One subsystem of Path2Models BMID000000141069, a genome-scale metabolic model of Salmonella enterica subsp. arizonae serovar 62:z4,z23:- str. RSK2980: 7 reactions and 19 genes.
The model assigns no subsystems; reactions are grouped by the KEGG pathway of their KEGG reaction, so a group may be only a fragment of its pathway. Arrows are two-way because the pipeline did not curate directions.

- H2O + citraconate(2-) ⇌ D-erythro-3-methylmalate(2-) in the intracellular. R03898 (EC 4.2.1.35), encoded by SARI_02891 or SARI_02892.
- NADH(2-) + CO(2) + 2-oxobutanoate ⇌ D-erythro-3-methylmalate(2-) + NAD(+) in the intracellular. (2R,3S)-3-methylmalate:NAD+ oxidoreductase (EC 1.1.1.85, 1.1.1.n5), encoded by SARI_02890.
- H2O + citraconate(2-) ⇌ D-citramalate(2-) in the intracellular. (R)-2-Methylmalate hydro-lyase (EC 4.2.1.35), encoded by SARI_02891 or SARI_02892.
- H(+) + 2 pyruvate ⇌ CO(2) + 2-acetyllactate in the intracellular. pyruvate:pyruvate acetaldehydetransferase (decarboxylating) (EC 2.2.1.6, 4.1.3.18), encoded by SARI_02886 or SARI_02887 or SARI_03750 or SARI_03751 or SARI_03853 or SARI_03854 or MetaCyc_GH9O_146_MONOMER or MetaCyc_GH9O_147_MONOMER or MetaCyc_GH9O_4707_MONOMER or MetaCyc_GH9O_4708_MONOMER or MetaCyc_GH9O_4836_MONOMER or MetaCyc_GH9O_4837_MONOMER.
- L-glutamate ⇌ threo-3-methyl-L-aspartate(1-) in the intracellular. L-threo-3-Methylaspartate carboxy-aminomethylmutase (EC 5.4.99.1), encoded by SARI_02198.
- mesaconate + NH4(+) ⇌ threo-3-methyl-L-aspartate(1-) in the intracellular. L-threo-3-Methylaspartate ammonia-lyase (EC 4.3.1.2), encoded by SARI_02201.
- CoA + itaconate(2-) + ATP ⇌ itaconyl-CoA(5-) + ADP + phosphate in the intracellular. Itaconate:CoA ligase (ADP-forming) (EC 6.2.1.5), encoded by SARI_02209 or SARI_02210.

Genes: SARI_02891, SARI_02892, SARI_02890, SARI_02886, SARI_02887, SARI_03750, SARI_03751, SARI_03853, SARI_03854, MetaCyc_GH9O_146_MONOMER, MetaCyc_GH9O_147_MONOMER, MetaCyc_GH9O_4707_MONOMER, MetaCyc_GH9O_4708_MONOMER, MetaCyc_GH9O_4836_MONOMER, MetaCyc_GH9O_4837_MONOMER, SARI_02198, SARI_02201, SARI_02209, SARI_02210

Subsystem: C5-Branched dibasic acid metabolism